One subsystem of AGORA 1.03 Pseudomonas aeruginosa NCGM2.S1, a genome-scale metabolic model of Pseudomonas aeruginosa NCGM2.S1: 11 reactions and 19 genes.

reaction | equation | compartment | EC | gene rule | PMID
Carbamoyl-Phosphate Synthase (Glutamine-Hydrolysing) | 2 ATP + L-glutamine + H2O + Bicarbonate → 2 ADP + Carbamoyl phosphate + L-glutamate(1-) + 2 H+ + phosphate | cytosol | 6.3.5.5 | 1089456.5.peg.778 and 1089456.5.peg.780 | -
aspartate carbamoyltransferase | L-aspartate(1-) + Carbamoyl phosphate → N-Carbamoyl-L-aspartate + H+ + phosphate | cytosol | 2.1.3.2 | 1089456.5.peg.5777 | -
Dihydroorotase | (S)-dihydroorotate + H2O ⇌ N-Carbamoyl-L-aspartate + H+ | cytosol | 3.5.2.3 | 1089456.5.peg.4632 or 1089456.5.peg.5778 or 1089456.5.peg.6300 | -
CTP Synthase (Glutamine) | ATP + L-glutamine + H2O + UTP → ADP + CTP + L-glutamate(1-) + 2 H+ + phosphate | cytosol | 6.3.4.2 | 1089456.5.peg.4749 | -
dihydoorotic acid dehydrogenase (quinone8) | (S)-dihydroorotate + Ubiquinone-8 → Orotate + Ubiquinol-8 | cytosol | - | 1089456.5.peg.4159 | -
Orotidine-5-phosphate pyrophosphate phosphoribosyltransferase | Orotate + 5-Phospho-alpha-D-ribose 1-diphosphate → Orotidine 5-phosphate + Diphosphate | cytosol | - | 1089456.5.peg.6079 | -
Orotidine-5-Phosphate Decarboxylase | H+ + Orotidine 5-phosphate → CO2 + UMP | cytosol | 4.1.1.23 | 1089456.5.peg.3977 | -
dihydroorotic acid (menaquinone-8) | (S)-dihydroorotate + Menaquinone 8 → Menaquinol 8 + Orotate | cytosol | - | 1089456.5.peg.4159 | -
Fumarate dependent DHORD | (S)-dihydroorotate + Fumarate → Orotate + Succinate | cytosol | 1.3.98.1 | 1089456.5.peg.4159 | -
(S)-Dihydroorotateoxygen oxidoreductase | (S)-dihydroorotate + O2 → Hydrogen peroxide + Orotate | cytosol | 1.3.99.11 | 1089456.5.peg.4159 | -
yUMP synthetase | alpha-D-Ribose 5-phosphate + uracil ⇌ H2O + Pseudouridine 5-phosphate | cytosol | - | ((1089456.5.peg.4223 or 1089456.5.peg.1958) and 1089456.5.peg.794) or (1089456.5.peg.1445 and 1089456.5.peg.4350 and 1089456.5.peg.5149 and 1089456.5.peg.1048 and 1089456.5.peg.4272 and 1089456.5.peg.4079) | -

Genes: 1089456.5.peg.5777, 1089456.5.peg.778, 1089456.5.peg.780, 1089456.5.peg.4749, 1089456.5.peg.4159, 1089456.5.peg.4632, 1089456.5.peg.5778, 1089456.5.peg.6300, 1089456.5.peg.3977, 1089456.5.peg.6079, 1089456.5.peg.4223, 1089456.5.peg.1958, 1089456.5.peg.794, 1089456.5.peg.1445, 1089456.5.peg.4350, 1089456.5.peg.5149, 1089456.5.peg.1048, 1089456.5.peg.4272, 1089456.5.peg.4079

Subsystem: Pyrimidine synthesis